Intracellular demand in an organism or community that the file does not name
Subsystem of AalgeraePRA109 (maureencarey/paradigm), a genome-scale metabolic model of an organism or community that the file does not name. It holds 1 reaction.
The model file names no subsystems; reactions are grouped by the subsystem or pathway that their identifiers have in BiGG, VMH, KEGG or MetaCyc, so a group may be only a fragment of its pathway.

Boundary reactions, cytosol, leaves the system: biomass.